# Phosphotransferase system (PTS) - Pseudomonas aeruginosa PA1R
KEGG pathway paer02060
Organism: Pseudomonas aeruginosa PA1R (Prokaryotes > Bacteria > other Gammaproteobacteria > Pseudomonas)
The steps and any description are KEGG's general ones. This genome's genes are matched to them by orthology.
Class: Environmental Information Processing > Membrane transport

The phosphoenolpyruvate (PEP)-dependent phosphotransferase system (PTS) is a major mechanism used by bacteria for uptake of carbohydrates, particularly hexoses, hexitols, and disaccharides, where the source of energy is from PEP. The PTS consists of two general components, enzyme I (EI) and histidine phosphocarrier protein (HPr), and of membrane-bound sugar specific permeases (enzymes II). Each enzyme II (EII) complex consists of one or two hydrophobic integral membrane domains (domains C and D) and two hydrophilic domains (domains A and B). EII complexes may exist as distinct proteins or as a single multidomain protein. The PTS catalyzes the uptake of carbohydrates and their conversion into their respective phosphoesters during transport. There are four successive phosphoryl transfers in the PTS. Initial autophosphorylation of EI, using PEP as a substrate, is followed by transfer of the phosphoryl group from EI to HPr. EIIA catalyzes the self-phosphoryl transfer from HPr after which the phosphoryl group is transferred to histidine or cysteine residues of EIIB. The sugar is transported through the membrane-bound EIIC and is phosphorylated by the appropriate sugar-specific EIIB.

[Interactions and regulation (reference wiring, genes placed by orthology)]
PA1R_gp1381 [fruB]/PA1R_gp1616 [fruB] activates PA1R_gp1379 [fruA] by phosphorylation.
PA1R_gp1380 [fruK] is linked to beta-D-Fructose 1,6-bisphosphate (relation type not given).
N-Acetyl-D-glucosamine is linked to PA1R_gp1617 [nagE] (relation type not given).
PA1R_gp1617 [nagE] is linked to N-Acetyl-D-glucosamine 6-phosphate (relation type not given).
PA1R_gp3848 [ptsP] activates PA1R_gp2366 [ptsO] by phosphorylation.
PA1R_gp2366 [ptsO] activates PA1R_gp2364 [ptsN] by phosphorylation.
Nitrogen is linked to PA1R_gp2364 [ptsN] (relation type not given).

[Genes]
PA1R_gp1617: PTS system, N-acetylglucosamine-specific IIA component [K02804; EC 2.7.1.193]
PA1R_gp1381: Phosphoenolpyruvate-protein phosphotransferase of PTS system [K23993; EC 2.7.3.9, 2.7.1.202]
PA1R_gp1616: putative phosphoenolpyruvate-protein phosphotransferase [K23993; EC 2.7.3.9, 2.7.1.202]
PA1R_gp1379: PTS system, fructose-specific IIB component [K02770; EC 2.7.1.202]
PA1R_gp1380: 1-phosphofructokinase [K00882; EC 2.7.1.56]
PA1R_gp3848: Phosphocarrier protein kinase/phosphorylase, nitrogen regulation associated [K08484; EC 2.7.3.9]
PA1R_gp2366: Phosphocarrier protein, nitrogen regulation associated [K08485]
PA1R_gp2364: PTS IIA-like nitrogen-regulatory protein PtsN [K02806; EC 2.7.1.-]
